AGORA2 Acinetobacter baumannii BZICU 2: Exchange/demand reaction
Organism: Acinetobacter baumannii BZICU 2
160 reactions and 106 genes.

reaction | equation | compartment | EC | gene rule | PMID
Demand for ATP, Cytosolic | ATP + Water => ADP + proton + hydrogenphosphate | cytosol | - | - | -
DNA replication | => DNA replication | cytosol | - | (B312_RS0101345 or B312_RS0115180) and B312_RS0118460 and unknown gene and B312_RS0115940 and B312_RS0112415 and B312_RS0104475 and B312_RS0116875 and B312_RS0115570 and B312_RS0110855 and B312_RS0118470 and B312_RS0117280 and unknown genes and B312_RS0118530 and B312_RS0114050 and B312_RS0113270 and B312_RS0100130 and B312_RS0118525 and B312_RS0113280 and unknown gene and B312_RS0111385 and B312_RS0113285 and unknown gene | -
Protein biosynthesis | => Protein biosynthesis | cytosol | - | B312_RS0117235 and B312_RS0116620 and B312_RS0116580 and B312_RS0117860 and B312_RS0108935 and B312_RS0116645 and B312_RS0108915 and B312_RS0116950 and B312_RS0102325 and B312_RS0105615 and B312_RS0116105 and B312_RS0108930 and unknown gene and B312_RS0107705 and B312_RS0116595 and B312_RS0100015 and B312_RS0116660 and B312_RS0114905 and B312_RS0116315 and B312_RS0116540 and B312_RS0108600 and B312_RS0101965 and B312_RS0105970 and B312_RS0116530 and B312_RS0104065 and B312_RS0105180 and B312_RS0116640 and B312_RS0107735 and B312_RS0116545 and B312_RS0116550 and B312_RS0109205 and B312_RS0104070 and B312_RS0116625 and B312_RS0118550 and B312_RS0101960 and B312_RS0116565 and B312_RS0116535 and B312_RS0100010 and B312_RS0107770 and B312_RS0116090 and B312_RS0104435 and B312_RS0113290 and B312_RS0116560 and B312_RS0104075 and B312_RS0116865 and B312_RS0116605 and unknown gene and B312_RS0109000 and B312_RS0116610 and B312_RS0116525 and B312_RS0116585 and B312_RS0116575 and B312_RS0108780 and B312_RS0107710 and B312_RS0107090 and B312_RS0116650 and B312_RS0114910 and B312_RS0116635 and B312_RS0118365 and B312_RS0109215 and B312_RS0107730 and B312_RS0117230 and B312_RS0102745 and (B312_RS0104585 or B312_RS0103140) and (B312_RS0117765 or B312_RS0109210) and B312_RS0116600 and B312_RS0116590 and B312_RS0116615 and B312_RS0110655 and B312_RS0115015 and B312_RS0100255 and B312_RS0116555 and B312_RS0101955 and B312_RS0113220 and B312_RS0107680 and B312_RS0116570 and B312_RS0116325 | -
RNA transcription | => RNA transcription | cytosol | - | unknown gene and B312_RS0103620 and B312_RS0104080 and B312_RS0104320 and B312_RS0104085 and B312_RS0116655 and unknown gene and B312_RS0108865 and B312_RS0116100 and unknown gene and B312_RS0113295 and B312_RS0102825 and B312_RS0114265 | -
Boundary reactions, cytosol, leaves the system: 4-Hydroxy-benzyl alcohol; 5-deoxyribose; 5-Methylthio-D-ribose; S-Adenosyl-4-methylthio-2-oxobutanoate; Sodium; Biotin; 5-Deoxyadenosine; [ThiS protein].
Boundary reactions, extracellular space, both ways: 2-Hydroxyphenylacetate; 4-Aminobutanoate; 4-hydroxyphenylacetate; 7-Aminoclonazepam; Malonate; L-cysteate(1-); Acetate; Acetoacetate; Acetaldehyde; N-acetyl-D-glucosamine; Adenine; Adenosylcobalamin; 2-Oxoglutarate; D-alanine; L-alanine; L-alanyl-L-aspartate; L-alanyl-L-glutamine; L-alanyl-L-glutamate; L-alanylglycine; L-alanyl-L-histidine; L-alanyl-L-leucine; L-alanyl-L-threonine; Allantoin; 7-Amino Nitrozepam; Arbutin; L-arginine; L-aspartate; (R)-3-hydroxybutyrate; Butyrate; butanesulfonate; benzoate; Benzamide; calcium(2+); Cob(I)alamin; Cob(II)alamin; Cadmium; L-cysteinylglycine; Chloramphenicol; Choline; Citrate; Chloride; Carbon dioxide; Co2+; cytosine; Cu2+; Clonazepam; ethanesulfonate; Ethanol; Fe2+; Fe3+; Ferrichrome; D-Fructose; Fumarate; D-Galactarate; D-Galactonate; galactitol; D-Glucosamine; glycolaldehyde; D-glucose; D-glucarate(2-); L-glutamate; Glycine; Glycyl-L-asparagine; Glycyl-L-aspartate; glycine betaine; Gly-Cys; Glycyl-L-glutamine; Glycyl-L-glutamate; Glycylleucine; Glycyl-L-methionine; Glycylphenylalanine; Glycylproline; Glycyl-L-tyrosine; proton; Water; hexanesulfonate; Hg2+; L-histidine; Hypoxanthine; L-isoleucine; Isethionic acid; potassium; D-lactate; L-lactate; L-leucine; L-lysine; L-malate; Maltose; D-Mannose; methanol; D-Methionine; L-methionine; L-methionyl-L-alanine; L-methionine-R-sulfoxide; L-Methionine Sulfoxide; magnesium; Mn2+; D-Mannitol; 3-(n-Morpholino)Propanesulfonic Acid; Menaquinone 8; methanesulfonate; Sodium; Nicotinate; Nitrosochloramphenicol; Ammonium; Nitrite; Nitrate; Nitrazepam, Benzalin, Neozepam; O2; octadecanoate (n-C18:0); Ornithine; oxalate(2-); phenylacetate; Lead; L-phenylalanine; Protoheme; keto-phenylpyruvate; hydrogenphosphate; Pimelate; (R)-Pantothenate; Diphosphate; L-proline; R406; R788 (Fostamatinib); Riboflavin; Salicin; D-glucitol; D-serine; L-serine; sulfate; Spermidine; Succinate; Sucrose; sulfoacetate; Taurine; Thiamin; Trehalose; L-tryptophan; thiosulfate(2-); tetradecanoate (n-C14:0); L-tyrosine; uracil; L-valine; Xanthine; Zinc.
Boundary reactions, cytosol, both ways: Produced biomass; Sulfur; Thiocarboxy-[ThiS protein].

Genes: B312_RS0101345, B312_RS0115180, B312_RS0118460, B312_RS0115940, B312_RS0112415, B312_RS0104475, B312_RS0116875, B312_RS0115570, B312_RS0110855, B312_RS0118470, B312_RS0117280, B312_RS0118530, B312_RS0114050, B312_RS0113270, B312_RS0100130, B312_RS0118525, B312_RS0113280, B312_RS0111385, B312_RS0113285, B312_RS0117235, B312_RS0116620, B312_RS0116580, B312_RS0117860, B312_RS0108935, B312_RS0116645, B312_RS0108915, B312_RS0116950, B312_RS0102325, B312_RS0105615, B312_RS0116105, B312_RS0108930, B312_RS0107705, B312_RS0116595, B312_RS0100015, B312_RS0116660, B312_RS0114905, B312_RS0116315, B312_RS0116540, B312_RS0108600, B312_RS0101965, B312_RS0105970, B312_RS0116530, B312_RS0104065, B312_RS0105180, B312_RS0116640, B312_RS0107735, B312_RS0116545, B312_RS0116550, B312_RS0109205, B312_RS0104070, B312_RS0116625, B312_RS0118550, B312_RS0101960, B312_RS0116565, B312_RS0116535, B312_RS0100010, B312_RS0107770, B312_RS0116090, B312_RS0104435, B312_RS0113290, B312_RS0116560, B312_RS0104075, B312_RS0116865, B312_RS0116605, B312_RS0109000, B312_RS0116610, B312_RS0116525, B312_RS0116585, B312_RS0116575, B312_RS0108780, B312_RS0107710, B312_RS0107090, B312_RS0116650, B312_RS0114910, B312_RS0116635, B312_RS0118365, B312_RS0109215, B312_RS0107730, B312_RS0117230, B312_RS0102745, B312_RS0104585, B312_RS0103140, B312_RS0117765, B312_RS0109210, B312_RS0116600, B312_RS0116590, B312_RS0116615, B312_RS0110655, B312_RS0115015, B312_RS0100255, B312_RS0116555, B312_RS0101955, B312_RS0113220, B312_RS0107680, B312_RS0116570, B312_RS0116325, B312_RS0103620, B312_RS0104080, B312_RS0104320, B312_RS0104085, B312_RS0116655, B312_RS0108865, B312_RS0116100, B312_RS0113295, B312_RS0102825, B312_RS0114265